# Metabolic pathways - Desulfosarcina widdelii (part 8 of 8)
KEGG pathway dwd01100
Organism: Desulfosarcina widdelii (Prokaryotes > Bacteria > Thermodesulfobacteriota > Desulfosarcina)
Genes are placed on KEGG's reference pathway by orthology. The organism may not use every step.

Further reactions
- sn-Glycerol 3-phosphate <=> Glycerol. ATP + Glycerol <=> ADP + sn-Glycerol 3-phosphate (R00847, EC 2.7.1.30). Catalysed by glycerol kinase: glpK (DSCW_41260).
- sn-Glycerol 3-phosphate <=> Glycerone phosphate. sn-Glycerol 3-phosphate + FAD <=> Glycerone phosphate + FADH2 (R00848, EC 1.1.5.3). Catalysed by glycerol-3-phosphate dehydrogenase: glpA_1 (DSCW_00800), DSCW_41280, DSCW_44440, glpA_2 (DSCW_59940), glpA_3 (DSCW_61610); glycerol-3-phosphate dehydrogenase subunit B: DSCW_41270.
- sn-Glycerol 3-phosphate <=> 1-Acyl-sn-glycerol 3-phosphate. Acyl phosphate + sn-Glycerol 3-phosphate <=> 1-Acyl-sn-glycerol 3-phosphate + Orthophosphate (R12241, EC 2.3.1.275). Catalysed by acyl phosphate:glycerol-3-phosphate acyltransferase: plsY (DSCW_27870).
- Acylglycerone phosphate <=> O-Alkylglycerone phosphate. Acylglycerone phosphate + Long-chain alcohol <=> O-Alkylglycerone phosphate + Long-chain acid anion (R04311, EC 2.5.1.26). Catalysed by alkyldihydroxyacetonephosphate synthase: DSCW_55440.
- 1-Organyl-2-lyso-sn-glycero-3-phosphocholine <=> 1-Radyl-2-acyl-sn-glycero-3-phosphocholine. 1-Radyl-2-acyl-sn-glycero-3-phosphocholine + H2O <=> 1-Organyl-2-lyso-sn-glycero-3-phosphocholine + Carboxylate (R07387, EC 3.1.1.4). Catalysed by phospholipase A1/A2: DSCW_04790, DSCW_35370.
- 1,2-Diacyl-sn-glycerol <=> Phosphatidate. ATP + 1,2-Diacyl-sn-glycerol <=> ADP + Phosphatidate (R02240, EC 2.7.1.107). Catalysed by diacylglycerol kinase (ATP): DSCW_40820.
- Taurocholate <=> Cholic acid. Taurocholate + H2O <=> Cholic acid + Taurine (R02797, EC 3.5.1.24). Catalysed by choloylglycine hydrolase: DSCW_29670.
- Glycocholate <=> Cholic acid. Glycocholate + H2O <=> Cholic acid + Glycine (R05835, EC 3.5.1.24). Catalysed by choloylglycine hydrolase: DSCW_29670.
- 4-Deoxy-L-threo-hex-4-enopyranuronate <=> 5-Dehydro-4-deoxy-D-glucuronate (R13196, EC 4.2.99.25). Catalysed by unsaturated pyranuronate lyase: DSCW_05940, DSCW_26400.
- Phosphatidylethanolamine <=> Phosphatidate. Phosphatidylethanolamine + H2O <=> Ethanolamine + Phosphatidate (R02051, EC 3.1.4.4). Catalysed by phospholipase D1/2: DSCW_55880.
- Ethanolamine <=> Acetaldehyde. Ethanolamine <=> Acetaldehyde + Ammonia (R00749, EC 4.3.1.7). Catalysed by ethanolamine ammonia-lyase large subunit: eutB_2 (DSCW_57440); ethanolamine ammonia-lyase small subunit: eutC (DSCW_57450).
- CDP-diacylglycerol <=> Phosphatidylglycerophosphate. CDP-diacylglycerol + sn-Glycerol 3-phosphate <=> CMP + Phosphatidylglycerophosphate (R01801, EC 2.7.8.5). Catalysed by CDP-diacylglycerol---glycerol-3-phosphate 3-phosphatidyltransferase: pgsA (DSCW_01830).
- Phosphatidylglycerophosphate <=> Phosphatidylglycerol. Phosphatidylglycerophosphate + H2O <=> Phosphatidylglycerol + Orthophosphate (R02029, EC 3.1.3.27). Catalysed by phosphatidylglycerophosphatase A: pgpA (DSCW_06750).
- CDP-diacylglycerol + Phosphatidylglycerol <=> Cardiolipin. Phosphatidylglycerol + CDP-diacylglycerol <=> Cardiolipin + CMP (R02030, EC 2.7.8.41). Catalysed by cardiolipin synthase (CMP-forming): DSCW_35710.
- Cardiolipin <=> Phosphatidylglycerol. 2 Phosphatidylglycerol <=> Cardiolipin + Glycerol (R07390, EC 2.7.8.-). Catalysed by cardiolipin synthase A/B: clsA (DSCW_46170).
- Cardiolipin <=> Phosphatidylglycerol. Phosphatidylglycerol + Phosphatidylethanolamine <=> Cardiolipin + Ethanolamine (R11062, EC 2.7.8.-). Catalysed by cardiolipin synthase C: DSCW_27660, DSCW_50390, DSCW_58800.
- D-Glucose 6-phosphate <=> D-Glucose. ATP + D-Glucose <=> ADP + D-Glucose 6-phosphate (R00299, EC 2.7.1.2). Catalysed by glucokinase: glk.
- D-Glucose 6-phosphate <=> D-Fructose 6-phosphate (R00771, EC 5.3.1.9). Catalysed by glucose-6-phosphate isomerase: pgi.
- D-Glucose 6-phosphate <=> 1D-myo-Inositol 3-phosphate (R07324, EC 5.5.1.4). Catalysed by myo-inositol-1-phosphate synthase: DSCW_47040.
- D-Ornithine <=> 5-Amino-2-oxopentanoic acid. D-Ornithine + 2-Oxo acid <=> 5-Amino-2-oxopentanoic acid + D-Amino acid (R02459, EC 2.6.1.21). Catalysed by D-alanine transaminase: dat.
- Cys-Gly <=> Glycine + L-Cysteine. Cys-Gly + H2O <=> L-Cysteine + Glycine (R00899, EC 3.4.11.1, 3.4.13.-). Catalysed by leucyl aminopeptidase: pepA (DSCW_63330); dipeptidase D: DSCW_02990.
- R-S-Cysteinylglycine <=> S-Substituted L-cysteine. R-S-Cysteinylglycine + H2O <=> S-Substituted L-cysteine + Glycine (R04951, EC 3.4.11.1, 3.4.13.-). Catalysed by leucyl aminopeptidase: pepA; dipeptidase D: DSCW_02990.
- Glutathione disulfide <=> Glutathione. 2 Glutathione + NADP+ <=> Glutathione disulfide + NADPH + H+ (R00115, EC 1.8.1.7). Catalysed by glutathione reductase (NADPH): DSCW_56210.
- L-Fuculose 1-phosphate <=> Glycerone phosphate. L-Fuculose 1-phosphate <=> Glycerone phosphate + (S)-Lactaldehyde (R02262, EC 4.1.2.17). Catalysed by L-fuculose-phosphate aldolase: araD.
- Nitroalkane <=> Nitrite. Ethylnitronate + Oxygen + Reduced FMN <=> Acetaldehyde + Nitrite + FMN + H2O (R00025, EC 1.13.12.16). Catalysed by nitronate monooxygenase: DSCW_23470.
- (R)-Malate <=> Pyruvate. (R)-Malate + NAD+ <=> Pyruvate + CO2 + NADH + H+ (R00215, EC 1.1.1.83). Catalysed by tartrate dehydrogenase/decarboxylase / D-malate dehydrogenase: DSCW_61700.
- Trithionate <=> HSO3-. Trithionate + HO- + NAD+ + 2 H2O <=> 3 HSO3- + NADH + H+ (R00295, EC 1.8.1.22). Catalysed by dissimilatory sulfite reductase alpha subunit: dsvA; dissimilatory sulfite reductase beta subunit: dsvB.
- L-Asparagine <=> L-Aspartate. L-Asparagine + H2O <=> L-Aspartate + Ammonia (R00485, EC 3.5.1.1). Catalysed by L-asparaginase: DSCW_29210.
- L-Asparagine <=> L-Aspartate. ATP + L-Aspartate + L-Glutamine + H2O <=> AMP + Diphosphate + L-Asparagine + L-Glutamate (R00578, EC 6.3.5.4). Catalysed by asparagine synthase (glutamine-hydrolysing): DSCW_03870, asnB_1 (DSCW_04370), asnB_2 (DSCW_55800).
- ITP <=> IMP. ITP + H2O <=> IMP + Diphosphate (R00720, EC 3.6.1.66). Catalysed by XTP/dITP diphosphohydrolase: DSCW_53900; nucleoside triphosphate diphosphatase: DSCW_15440.
- ITP <=> IDP. ATP + IDP <=> ADP + ITP (R00722, EC 2.7.4.6). Catalysed by nucleoside-diphosphate kinase: ndk.
- Ethanol <=> Acetaldehyde. Ethanol + NAD+ <=> Acetaldehyde + NADH + H+ (R00754, EC 1.1.1.1). Catalysed by alcohol dehydrogenase, propanol-preferring: DSCW_49980.
- Sucrose 6'-phosphate <=> UDP-glucose. UDP-glucose + D-Fructose 6-phosphate <=> UDP + Sucrose 6'-phosphate (R00766, EC 2.4.1.14). Catalysed by sucrose-phosphate synthase: sps (DSCW_13100).
- Dolichyl phosphate D-mannose <=> GDP-mannose + Dolichyl phosphate. GDP-mannose + Dolichyl phosphate <=> GDP + Dolichyl phosphate D-mannose (R01009, EC 2.4.1.83). Catalysed by dolichol-phosphate mannosyltransferase: DSCW_06850.
- ADP-ribose <=> D-Ribose 5-phosphate. ADP-ribose + H2O <=> AMP + D-Ribose 5-phosphate (R01054, EC 3.6.1.13, 3.6.1.-). Catalysed by ADP-ribose diphosphatase: DSCW_10060.
- O-Acetyl-L-homoserine <=> L-Homocysteine. O-Acetyl-L-homoserine + Hydrogen sulfide <=> L-Homocysteine + Acetate (R01287, EC 2.5.1.49). Catalysed by O-acetylhomoserine (thiol)-lyase: DSCW_46720.
- 2-Oxosuccinamate <=> Oxaloacetate. 2-Oxosuccinamate + H2O <=> Oxaloacetate + Ammonia (R00348, EC 3.5.1.3). Catalysed by omega-amidase: DSCW_02730.
- 5-Methylcytosine <=> Thymine. 5-Methylcytosine + H2O <=> Thymine + Ammonia (R01411, EC 3.5.4.1). Catalysed by cytosine/creatinine deaminase: codA1.
- Cob(I)alamin <=> Cobamide coenzyme. ATP + Cob(I)alamin <=> Triphosphate + Cobamide coenzyme (R01492, EC 2.5.1.17). Catalysed by cob(I)alamin adenosyltransferase: yvqK; cob(I)alamin adenosyltransferase: DSCW_15820, cobO.
- Deoxycytidine <=> dCMP. dCMP + H2O <=> Deoxycytidine + Orthophosphate (R01664, EC 3.1.3.5). Catalysed by 5'/3'-nucleotidase: DSCW_49590, surE.
- Butanoylphosphate <=> Butanoic acid. ATP + Butanoic acid <=> ADP + Butanoylphosphate (R01688, EC 2.7.2.7). Catalysed by butyrate kinase: buk (DSCW_51250).
- (R)-S-Lactoylglutathione <=> (R)-Lactate. (R)-S-Lactoylglutathione + H2O <=> Glutathione + (R)-Lactate (R01736, EC 3.1.2.6). Catalysed by hydroxyacylglutathione hydrolase: DSCW_16720, gloB (DSCW_25580), DSCW_38470, DSCW_44210.
- O-Acetyl-L-homoserine <=> L-Homoserine. Acetyl-CoA + L-Homoserine <=> CoA + O-Acetyl-L-homoserine (R01776, EC 2.3.1.31). Catalysed by homoserine O-acetyltransferase/O-succinyltransferase: metX.
- O-Acetyl-L-homoserine <=> L-Homocysteine. O-Acetyl-L-homoserine + Thiosulfate + Thioredoxin + H+ <=> L-Homocysteine + Sulfite + Thioredoxin disulfide + Acetate (R02026). Catalysed by cystathionine gamma-synthase: mdeA, DSCW_31590; O-acetylhomoserine (thiol)-lyase: DSCW_46720.
- N-Methylhistamine <=> Methylimidazole acetaldehyde. N-Methylhistamine + H2O + Oxygen <=> Methylimidazole acetaldehyde + Ammonia + Hydrogen peroxide (R04674, EC 1.4.3.4). Catalysed by monoamine oxidase: DSCW_42690.
- Arachidonate <=> Phosphatidylcholine. Phosphatidylcholine + H2O <=> 1-Acyl-sn-glycero-3-phosphocholine + Arachidonate (R01317, EC 3.1.1.4). Catalysed by phospholipase A1/A2: DSCW_04790, DSCW_35370.
- Nicotinamide-beta-riboside <=> Nicotinamide. Nicotinamide-beta-riboside + Orthophosphate <=> Nicotinamide + alpha-D-Ribose 1-phosphate (R02294, EC 2.4.2.1). Catalysed by purine-nucleoside phosphorylase: punA.
- Nicotinamide-beta-riboside <=> Nicotinamide D-ribonucleotide. Nicotinamide D-ribonucleotide + H2O <=> Nicotinamide-beta-riboside + Orthophosphate (R02323, EC 3.1.3.5). Catalysed by 5'/3'-nucleotidase: DSCW_49590, surE.
- Nicotinamide D-ribonucleotide <=> NAD+. NAD+ + H2O <=> AMP + Nicotinamide D-ribonucleotide (R00103, EC 3.6.1.9). Catalysed by nucleoside triphosphate diphosphatase: DSCW_15440.
- Nicotinamide D-ribonucleotide <=> NAD+. ATP + Nicotinamide D-ribonucleotide <=> Diphosphate + NAD+ (R00137, EC 2.7.7.18). Catalysed by nicotinate-nucleotide adenylyltransferase: nadD.
- Deoxyuridine <=> dUMP. dUMP + H2O <=> Deoxyuridine + Orthophosphate (R02102, EC 3.1.3.5). Catalysed by 5'/3'-nucleotidase: DSCW_49590, surE.
- Deoxyuridine <=> Uracil. Deoxyuridine + Orthophosphate <=> Uracil + 2-Deoxy-D-ribose 1-phosphate (R02484, EC 2.4.2.1). Catalysed by purine-nucleoside phosphorylase: punA.
- (R)-S-Lactoylglutathione <=> Methylglyoxal. (R)-S-Lactoylglutathione <=> Glutathione + Methylglyoxal (R02530, EC 4.4.1.5). Catalysed by lactoylglutathione lyase: DSCW_26520.
- beta-D-Fructose 6-phosphate <=> alpha-D-Glucose 6-phosphate. alpha-D-Glucose 6-phosphate <=> beta-D-Fructose 6-phosphate (R02740, EC 5.3.1.9). Catalysed by glucose-6-phosphate isomerase: pgi.
- 3-Oxoacyl-[acyl-carrier protein] <=> (3R)-3-Hydroxyacyl-[acyl-carrier protein]. (3R)-3-Hydroxyacyl-[acyl-carrier protein] + NADP+ <=> 3-Oxoacyl-[acyl-carrier protein] + NADPH + H+ (R02767, EC 1.1.1.100). Catalysed by 3-oxoacyl-[acyl-carrier protein] reductase: fabG_1, DSCW_20380, fabG_2, DSCW_27750, fabG_3, DSCW_38350, fabG_4, fabG_5, fabG3, fabG_8.
- (3R)-3-Hydroxyacyl-[acyl-carrier protein] <=> trans-2,3-Dehydroacyl-[acyl-carrier protein]. (3R)-3-Hydroxyacyl-[acyl-carrier protein] <=> trans-2,3-Dehydroacyl-[acyl-carrier protein] + H2O (R10208, EC 4.2.1.59). Catalysed by 3-hydroxyacyl-[acyl-carrier-protein] dehydratase: fabZ.
- UDP-N-acetylmuramoyl-L-alanine <=> UDP-N-acetylmuramoyl-L-alanyl-D-glutamate. ATP + UDP-N-acetylmuramoyl-L-alanine + D-Glutamate <=> ADP + Orthophosphate + UDP-N-acetylmuramoyl-L-alanyl-D-glutamate (R02783, EC 6.3.2.9). Catalysed by UDP-N-acetylmuramoylalanine--D-glutamate ligase: murD (DSCW_25500).
- UDP-N-acetylmuramoyl-L-alanyl-gamma-D-glutamyl-L-lysine <=> UDPMurNAc(oyl-L-Ala-D-gamma-Glu-L-Lys-D-Ala-D-Ala). ATP + UDP-N-acetylmuramoyl-L-alanyl-gamma-D-glutamyl-L-lysine + D-Alanyl-D-alanine <=> ADP + Orthophosphate + UDPMurNAc(oyl-L-Ala-D-gamma-Glu-L-Lys-D-Ala-D-Ala) (R04573, EC 6.3.2.10). Catalysed by UDP-N-acetylmuramoyl-tripeptide--D-alanyl-D-alanine ligase: murF.
- UDPMurNAc(oyl-L-Ala-D-gamma-Glu-L-Lys-D-Ala-D-Ala) <=> MurAc(oyl-L-Ala-D-gamma-Glu-L-Lys-D-Ala-D-Ala)-diphospho-undecaprenol. UDPMurNAc(oyl-L-Ala-D-gamma-Glu-L-Lys-D-Ala-D-Ala) + di-trans,poly-cis-Undecaprenyl phosphate <=> UMP + MurAc(oyl-L-Ala-D-gamma-Glu-L-Lys-D-Ala-D-Ala)-diphospho-undecaprenol (R05629, EC 2.7.8.13). Catalysed by phospho-N-acetylmuramoyl-pentapeptide-transferase: mraY.
- MurAc(oyl-L-Ala-D-gamma-Glu-L-Lys-D-Ala-D-Ala)-diphospho-undecaprenol <=> Undecaprenyl-diphospho-N-acetylmuramoyl-(N-acetylglucosamine)-L-alanyl-gamma-D-glutamyl-L-lysyl-D-alanyl-D-alanine. MurAc(oyl-L-Ala-D-gamma-Glu-L-Lys-D-Ala-D-Ala)-diphospho-undecaprenol + UDP-N-acetyl-alpha-D-glucosamine <=> Undecaprenyl-diphospho-N-acetylmuramoyl-(N-acetylglucosamine)-L-alanyl-gamma-D-glutamyl-L-lysyl-D-alanyl-D-alanine + UDP (R05662, EC 2.4.1.227). Catalysed by UDP-N-acetylglucosamine--N-acetylmuramyl-(pentapeptide) pyrophosphoryl-undecaprenol N-acetylglucosamine transferase: murG.
- XTP <=> Xanthosine 5'-phosphate. XTP + H2O <=> Xanthosine 5'-phosphate + Diphosphate (R02720, EC 3.6.1.66). Catalysed by XTP/dITP diphosphohydrolase: DSCW_53900.
- 5-Hydroxyindoleacetaldehyde <=> Serotonin. Serotonin + H2O + Oxygen <=> 5-Hydroxyindoleacetaldehyde + Ammonia + Hydrogen peroxide (R02908, EC 1.4.3.4). Catalysed by monoamine oxidase: DSCW_42690.
- Pantetheine <=> Pantetheine 4'-phosphate. ATP + Pantetheine <=> ADP + Pantetheine 4'-phosphate (R02971, EC 2.7.1.33). Catalysed by type III pantothenate kinase: coaX_1, coaX_2.
- Reduced coenzyme F420 <=> Coenzyme F420. Coenzyme F420 + Hydrogen <=> Reduced coenzyme F420 (R03025, EC 1.12.98.1). Catalysed by coenzyme F420 hydrogenase subunit beta: DSCW_39800; coenzyme F420 hydrogenase subunit delta: DSCW_39770.
- Vinylacetyl-CoA <=> Crotonoyl-CoA (R03031, EC 5.3.3.3). Catalysed by 4-hydroxybutyryl-CoA dehydratase / vinylacetyl-CoA-Delta-isomerase: abfD_1, DSCW_20400, abfD_2, DSCW_33530, DSCW_58950, DSCW_59050.
- UDP-N-acetylmuramoyl-L-alanine <=> UDP-N-acetylmuramate. ATP + UDP-N-acetylmuramate + L-Alanine <=> ADP + Orthophosphate + UDP-N-acetylmuramoyl-L-alanine (R03193, EC 6.3.2.8). Catalysed by UDP-N-acetylmuramate--alanine ligase: murC (DSCW_25470).
- O-Acetyl-L-homoserine <=> L-Cystathionine. O-Acetyl-L-homoserine + L-Cysteine <=> L-Cystathionine + Acetate (R03217, EC 2.5.1.48). Catalysed by cystathionine gamma-synthase: mdeA, DSCW_31590.
- 2-Carboxy-2,5-dihydro-5-oxofuran-2-acetate <=> 2-Oxo-2,3-dihydrofuran-5-acetate. 2-Carboxy-2,5-dihydro-5-oxofuran-2-acetate <=> 2-Oxo-2,3-dihydrofuran-5-acetate + CO2 (R03470, EC 4.1.1.44). Catalysed by 4-carboxymuconolactone decarboxylase: DSCW_16470, DSCW_22810, DSCW_64950.
- 3'-AMP <=> Adenosine. 3'-AMP + H2O <=> Adenosine + Orthophosphate (R01562, EC 3.1.3.6). Catalysed by 5'/3'-nucleotidase: DSCW_49590, surE.
- 3'-UMP <=> Uridine. 3'-UMP + H2O <=> Uridine + Orthophosphate (R01877, EC 3.1.3.6). Catalysed by 5'/3'-nucleotidase: DSCW_49590, surE.
- Carbamate <=> Carbamoyl phosphate. ATP + Carbamate <=> ADP + Carbamoyl phosphate (R01395, EC 2.7.2.2, 6.3.5.5). Catalysed by carbamate kinase: cpkA_1, cpkA_2; carbamoyl-phosphate synthase large subunit: DSCW_02010, carB; carbamoyl-phosphate synthase small subunit: carA.
- D-Allose 6-phosphate <=> D-Allulose 6-phosphate (R09030, EC 5.3.1.6). Catalysed by ribose 5-phosphate isomerase B: rpiB.
- Hydrogen selenide <=> Selenophosphoric acid. ATP + Hydrogen selenide + H2O <=> AMP + Selenophosphoric acid + Orthophosphate (R03595, EC 2.7.9.3). Catalysed by selenide, water dikinase: selD (DSCW_44960).
- Selenophosphoric acid <=> L-Selenocysteinyl-tRNA(Sec). L-Seryl-tRNA(Sec) + Selenophosphoric acid <=> L-Selenocysteinyl-tRNA(Sec) + Orthophosphate (R08219, EC 2.9.1.1). Catalysed by L-seryl-tRNA(Ser) seleniumtransferase: selA (DSCW_64500).
- Linoleate <=> Phosphatidylcholine. Phosphatidylcholine + H2O <=> 1-Acyl-sn-glycero-3-phosphocholine + Linoleate (R07064, EC 3.1.1.4). Catalysed by phospholipase A1/A2: DSCW_04790, DSCW_35370.
- Glutaminyl-tRNA <=> L-Glutamine. ATP + L-Glutamine + tRNA(Gln) <=> AMP + Diphosphate + Glutaminyl-tRNA (R03652, EC 6.1.1.18). Catalysed by glutaminyl-tRNA synthetase: glnS (DSCW_40800).
- Aminoacetone <=> Methylglyoxal. Aminoacetone + H2O + Oxygen <=> Methylglyoxal + Ammonia + Hydrogen peroxide (R02529, EC 1.4.3.4). Catalysed by monoamine oxidase: DSCW_42690.
- Phylloquinone <=> Phylloquinol. Phylloquinone + NADH + H+ <=> Phylloquinol + NAD+ (R03816, EC 1.6.5.2). Catalysed by NAD(P)H dehydrogenase (quinone): DSCW_49790, DSCW_59080.
- Glutaminyl-tRNA <=> L-Glutamyl-tRNA(Gln). Glutaminyl-tRNA + L-Glutamate + Orthophosphate + ADP <=> L-Glutamyl-tRNA(Gln) + L-Glutamine + ATP + H2O (R03905, EC 6.3.5.7). Catalysed by aspartyl-tRNA(Asn)/glutamyl-tRNA(Gln) amidotransferase subunit A: gatA (DSCW_36640), DSCW_43940; aspartyl-tRNA(Asn)/glutamyl-tRNA(Gln) amidotransferase subunit B: gatB (DSCW_38190); aspartyl-tRNA(Asn)/glutamyl-tRNA(Gln) amidotransferase subunit C: gatC (DSCW_36650).
- 3'-CMP <=> Cytidine. 3'-CMP + H2O <=> Cytidine + Orthophosphate (R02370, EC 3.1.3.6). Catalysed by 5'/3'-nucleotidase: DSCW_49590, surE.
- 2-Hydroxyglutarate <=> 2-Hydroxyglutaryl-CoA. Acetyl-CoA + 2-Hydroxyglutarate <=> Acetate + 2-Hydroxyglutaryl-CoA (R04000, EC 2.8.3.12). Catalysed by glutaconate CoA-transferase, subunit A: DSCW_55720; glutaconate CoA-transferase, subunit B: DSCW_55730.
- 2-Aminoethylphosphonate <=> Phosphonoacetaldehyde. 2-Aminoethylphosphonate + Pyruvate <=> Phosphonoacetaldehyde + L-Alanine (R04152, EC 2.6.1.37). Catalysed by 2-aminoethylphosphonate-pyruvate transaminase: phnW (DSCW_57710).
- 2-Methylbut-2-enoyl-CoA <=> (S)-2-Methylbutanoyl-CoA. (S)-2-Methylbutanoyl-CoA + Acceptor <=> 2-Methylbut-2-enoyl-CoA + Reduced acceptor (R03172, EC 1.3.8.5, 1.3.8.7). Catalysed by acyl-CoA dehydrogenase: DSCW_19300, DSCW_20910, DSCW_29780, DSCW_38340, DSCW_47650, DSCW_55630, DSCW_58180; short-chain 2-methylacyl-CoA dehydrogenase: acdA.
- O-1-Alk-1-enyl-2-acyl-sn-glycero-3-phosphoethanolamine <=> 2-Acyl-1-(1-alkenyl)-sn-glycero-3-phosphate. O-1-Alk-1-enyl-2-acyl-sn-glycero-3-phosphoethanolamine + H2O <=> 2-Acyl-1-(1-alkenyl)-sn-glycero-3-phosphate + Ethanolamine (R07385, EC 3.1.4.4). Catalysed by phospholipase D1/2: DSCW_55880.
- 5-Hydroxykynurenamine <=> 4,6-Dihydroxyquinoline. 5-Hydroxykynurenamine + H2O + Oxygen <=> 4,6-Dihydroxyquinoline + Ammonia + Hydrogen peroxide + H2O (R04908, EC 1.4.3.4). Catalysed by monoamine oxidase: DSCW_42690.
- L-Selenocysteine <=> L-Selenocystathionine. O-Phosphorylhomoserine + L-Selenocysteine <=> L-Selenocystathionine + Orthophosphate (R04944, EC 2.5.1.48). Catalysed by cystathionine gamma-synthase: mdeA, DSCW_31590.
- L-Selenocystathionine <=> Selenohomocysteine. L-Selenocystathionine + H2O <=> Selenohomocysteine + Ammonia + Pyruvate (R04941, EC 4.4.1.13). Catalysed by cysteine-S-conjugate beta-lyase: DSCW_54920.
- L-Selenomethionine <=> Methaneselenol. L-Selenomethionine + H2O <=> Methaneselenol + Ammonia + 2-Oxobutanoate (R04770, EC 4.4.1.11). Catalysed by methionine-gamma-lyase: DSCW_14870.
- L-Selenomethionine <=> Selenomethionyl-tRNA(Met). ATP + L-Selenomethionine + tRNA(Met) <=> AMP + Diphosphate + Selenomethionyl-tRNA(Met) (R04773, EC 6.1.1.10). Catalysed by methionyl-tRNA synthetase: metG (DSCW_63380).
- L-Selenocysteine <=> L-Selenocystathionine. O-Succinyl-L-homoserine + L-Selenocysteine <=> L-Selenocystathionine + Succinate (R04946, EC 2.5.1.48). Catalysed by cystathionine gamma-synthase: mdeA, DSCW_31590.
- Guanosine 3'-phosphate <=> Guanosine. Guanosine 3'-phosphate + H2O <=> Guanosine + Orthophosphate (R02148, EC 3.1.3.6). Catalysed by 5'/3'-nucleotidase: DSCW_49590, surE.
- trans-3-Chloroallyl aldehyde <=> trans-3-Chloro-2-propene-1-ol. trans-3-Chloro-2-propene-1-ol + NAD+ <=> trans-3-Chloroallyl aldehyde + NADH + H+ (R05233, EC 1.1.1.1). Catalysed by alcohol dehydrogenase, propanol-preferring: DSCW_49980.
- cis-3-Chloroallyl aldehyde <=> cis-3-Chloro-2-propene-1-ol. cis-3-Chloro-2-propene-1-ol + NAD+ <=> cis-3-Chloroallyl aldehyde + NADH + H+ (R05234, EC 1.1.1.1). Catalysed by alcohol dehydrogenase, propanol-preferring: DSCW_49980.
- Chloroacetic acid <=> Glycolate. Chloroacetic acid + H2O <=> Glycolate + Hydrochloric acid (R05287, EC 3.8.1.2). Catalysed by 2-haloacid dehalogenase: DSCW_32200.
- Cobalt-precorrin 3 <=> Cobalt-precorrin 4. Cobalt-precorrin 3 + S-Adenosyl-L-methionine <=> Cobalt-precorrin 4 + S-Adenosyl-L-homocysteine (R05809, EC 2.1.1.131). Catalysed by precorrin-3B C17-methyltransferase / cobalt-factor III methyltransferase: DSCW_34040.
- L-Allothreonine <=> Glycine. L-Allothreonine <=> Glycine + Acetaldehyde (R06171, EC 4.1.2.48). Catalysed by threonine aldolase: DSCW_25630.
- (R,R)-Tartaric acid <=> 2-Hydroxy-3-oxosuccinate. (R,R)-Tartaric acid + NAD+ <=> 2-Hydroxy-3-oxosuccinate + NADH + H+ (R06180, EC 1.1.1.93). Catalysed by tartrate dehydrogenase/decarboxylase / D-malate dehydrogenase: DSCW_61700.
- 1-(1-Alkenyl)-sn-glycero-3-phosphoethanolamine <=> O-1-Alk-1-enyl-2-acyl-sn-glycero-3-phosphoethanolamine. O-1-Alk-1-enyl-2-acyl-sn-glycero-3-phosphoethanolamine + H2O <=> 1-(1-Alkenyl)-sn-glycero-3-phosphoethanolamine + Carboxylate (R07379, EC 3.1.1.4). Catalysed by phospholipase A1/A2: DSCW_04790, DSCW_35370.
- 2-Fluorobenzoate <=> 2-Fluorocyclohexadiene-cis,cis-1,2-diol-1-carboxylate. 2-Fluorobenzoate + NADH + H+ + Oxygen <=> 2-Fluorocyclohexadiene-cis,cis-1,2-diol-1-carboxylate + NAD+ (R08100, EC 1.14.12.10). Catalysed by benzoate/toluate 1,2-dioxygenase reductase component: DSCW_28710.
- 3-Fluorobenzoate <=> 5-Fluorocyclohexadiene-cis,cis-1,2-diol-1-carboxylate. 3-Fluorobenzoate + NADH + H+ + Oxygen <=> 5-Fluorocyclohexadiene-cis,cis-1,2-diol-1-carboxylate + NAD+ (R08109, EC 1.14.12.10). Catalysed by benzoate/toluate 1,2-dioxygenase reductase component: DSCW_28710.
- 4-Fluorobenzoate <=> 4-Fluorocyclohexadiene-cis,cis-1,2-diol-1-carboxylate. 4-Fluorobenzoate + NADH + H+ + Oxygen <=> 4-Fluorocyclohexadiene-cis,cis-1,2-diol-1-carboxylate + NAD+ (R08110, EC 1.14.12.10). Catalysed by benzoate/toluate 1,2-dioxygenase reductase component: DSCW_28710.
- 2-Furoate <=> 2-Furoyl-CoA. ATP + 2-Furoate + CoA <=> AMP + Diphosphate + 2-Furoyl-CoA (R02986, EC 6.2.1.31). Catalysed by 2-furoate---CoA ligase: DSCW_52460.
- (S)-2-Aminobutanoate <=> 2-Oxobutanoate. (S)-2-Aminobutanoate + 2-Oxoglutarate <=> 2-Oxobutanoate + L-Glutamate (R10991, EC 2.6.1.42). Catalysed by branched-chain amino acid aminotransferase: ilvK, DSCW_61970.
- gamma-L-Glutamyl-L-2-aminobutyrate <=> Ophthalmate. ATP + gamma-L-Glutamyl-L-2-aminobutyrate + Glycine <=> ADP + Orthophosphate + Ophthalmate (R10994, EC 6.3.2.3). Catalysed by glutathione synthase: gshB_1, gshB_2.
- H. pylori KDO2-lipid IVA <=> Stearoyl-KDO2-lipid IVA. Octadecanoyl-[acyl-carrier protein] + H. pylori KDO2-lipid IVA <=> Stearoyl-KDO2-lipid IVA + Acyl-carrier protein (R12193, EC 2.3.1.-). Catalysed by Kdo2-lipid IVA lauroyltransferase/acyltransferase: waaM.
- Acyl-[acyl-carrier protein] + Malonyl-[acyl-carrier protein] <=> 3-Oxoacyl-[acyl-carrier protein] + CO2 + Acyl-carrier protein (R02768, EC 2.3.1.179). Catalysed by 3-oxoacyl-[acyl-carrier-protein] synthase II: DSCW_27830, DSCW_27840, fabF-1, DSCW_33000, DSCW_38050, fabF-2.

Other genes on the map
- fixN (DSCW_46890): cytochrome c oxidase, cbb3-type subunit I [K00404; EC 7.1.1.9]
- DSCW_46880: hypothetical protein [K00405]
- DSCW_63180: plasma-membrane proton-efflux P-type ATPase [K01535; EC 7.1.2.1]
- atpB_1 (DSCW_37470): ATP synthase subunit a [K02108]
- atpB_2 (DSCW_39650): ATP synthase subunit a [K02108]
- atpB_3 (DSCW_67390): ATP synthase subunit a [K02108]
- atpF1 (DSCW_37490): ATP synthase subunit b 1 [K02109]
- DSCW_39680: hypothetical protein [K02109]
- DSCW_39690: hypothetical protein [K02109]
- atpF (DSCW_63930): ATP synthase subunit b [K02109]
- DSCW_63940: hypothetical protein [K02109]
- DSCW_37480: ATP synthase subunit c [K02110]
- DSCW_39660: hypothetical protein [K02110]
- atpE_1 (DSCW_39670): ATP synthase subunit c [K02110]
- atpE_2 (DSCW_67400): ATP synthase subunit c [K02110]
- DSCW_37500: alternate F1F0 ATPase, F1 subunit alpha [K02111; EC 7.1.2.2, 7.2.2.1]
- atpA (DSCW_63960): ATP synthase subunit alpha [K02111; EC 7.1.2.2, 7.2.2.1]
- DSCW_37430: ATP synthase subunit beta [K02112; EC 7.1.2.2, 7.2.2.1]
- atpD (DSCW_63980): ATP synthase subunit beta [K02112; EC 7.1.2.2, 7.2.2.1]
- atpH (DSCW_63950): ATP synthase subunit delta [K02113]
- atpC-1 (DSCW_37440): F0F1 ATP synthase subunit epsilon [K02114]
- atpC (DSCW_63990): ATP synthase epsilon chain [K02114]
- atpG_1 (DSCW_37510): ATP synthase subunit gamma [K02115]
- atpG_2 (DSCW_63970): ATP synthase gamma chain [K02115]
- rfaF (DSCW_67150): lipopolysaccharide heptosyltransferase I [K02841; EC 2.4.99.23]
- DSCW_67140: ADP-heptose--LPS heptosyltransferase [K02843; EC 2.4.99.24]
- DSCW_67200: putative lipopolysaccharide heptosyltransferase III [K02849; EC 2.4.99.25]
- ftsI (DSCW_25540): penicillin-binding protein [K03587; EC 3.4.16.4]
- DSCW_63370: hypothetical protein [K05364]
- DSCW_19340: penicillin-binding protein [K05366; EC 2.4.99.28, 3.4.16.4]
- DSCW_41730: penicillin-binding protein [K05366; EC 2.4.99.28, 3.4.16.4]
- DSCW_33470: penicillin-binding protein 1C [K05367; EC 2.4.99.28]
- mrdA (DSCW_63900): penicillin-binding protein 2 [K05515; EC 3.4.16.4]
- DSCW_33450: hypothetical protein [K08738]
- DSCW_60510: penicillin-binding protein [K21464; EC 2.4.99.28, 3.4.16.4]
- DSCW_52800: hypothetical protein [K29040; EC 4.1.99.11]
- DSCW_52820: hypothetical protein [K29041; EC 4.1.99.11]

Modules complete in this genome
- Lysine biosynthesis, DAP aminotransferase pathway, aspartate => lysine (M00527)
- Valine/isoleucine biosynthesis, pyruvate => valine / 2-oxobutanoate => isoleucine (M00019)
- Serine biosynthesis, glycerate-3P => serine (M00020)
- Cysteine biosynthesis, serine => cysteine (M00021)
- Shikimate pathway, phosphoenolpyruvate + erythrose-4P => chorismate (M00022)
- Tryptophan biosynthesis, chorismate => tryptophan (M00023)
- Histidine biosynthesis, PRPP => histidine (M00026)
- Ornithine biosynthesis, glutamate => ornithine (M00028)
- Adenine ribonucleotide biosynthesis, IMP => ADP,ATP (M00049)
- Guanine ribonucleotide biosynthesis, IMP => GDP,GTP (M00050)
- Pyrimidine ribonucleotide biosynthesis, UMP => UDP/UTP,CDP/CTP (M00052)
- beta-Oxidation, acyl-CoA synthesis (M00086)
- CMP-KDO biosynthesis, ribulose-5P => CMP-KDO (M00063)
- C1-unit interconversion, prokaryotes (M00140)
- Histidine degradation, histidine => N-formiminoglutamate => glutamate (M00045)
- Citrate cycle, first carbon oxidation, oxaloacetate => 2-oxoglutarate (M00010)
- Citrate cycle, second carbon oxidation, 2-oxoglutarate => oxaloacetate (M00011)
- Glyoxylate cycle (M00012)
- Glycolysis, core module involving three-carbon compounds (M00002)
- Gluconeogenesis, oxaloacetate => fructose-6P (M00003)
- PRPP biosynthesis, ribose-5P => PRPP (M00005)
- Glycolysis (Embden-Meyerhof pathway), glucose => pyruvate (M00001)
- Toluene degradation, anaerobic, toluene => benzoyl-CoA (M00418)
- NAD biosynthesis, aspartate => quinolinate => NAD (M00115)
- Pantothenate biosynthesis, valine/L-aspartate => pantothenate (M00119)
- Pentose phosphate pathway, non-oxidative phase, fructose-6P => ribose-5P (M00007)
- Citrate cycle (TCA cycle, Krebs cycle) (M00009)
- Proline biosynthesis, glutamate => proline (M00015)
- Threonine biosynthesis, aspartate => homoserine => threonine (M00018)
- Coenzyme A biosynthesis, pantothenate => CoA (M00120)
- UDP-Glc biosynthesis, Glc => UDP-Glc (M00549)
- Glycine cleavage system (M00621)
- Isoleucine biosynthesis, threonine => 2-oxobutanoate => isoleucine (M00570)
- F-type ATPase, prokaryotes and chloroplasts (M00157)
- Leucine biosynthesis, 2-oxoisovalerate => 2-oxoisocaproate (M00432)
- Fatty acid biosynthesis, elongation (M00083)
- Dissimilatory sulfate reduction, sulfate => H2S (M00596)
- Pyruvate oxidation, pyruvate => acetyl-CoA (M00307)
- Phosphatidylethanolamine (PE) biosynthesis, PA => PS => PE (M00093)
- Nitrogen fixation, nitrogen => ammonia (M00175)
- Arginine biosynthesis, ornithine => arginine (M00844)
- Heme biosynthesis, archaea, siroheme => heme (M00847)
- dTDP-L-Rha biosynthesis, Glc-1P => dTDP-L-Rha (M00793)
- Glycogen biosynthesis, glucose-1P => glycogen/starch (M00854)
- Lipoic acid biosynthesis, plants and bacteria, octanoyl-ACP => dihydrolipoyl-E2/H (M00881)
- Proline degradation, proline => glutamate (M00970)
- Proline metabolism (M00972)
- UDP-GlcNAc biosynthesis, prokaryotes, Fru-6P => UDP-GlcNAc (M00909)
- Thiamine salvage pathway, HMP/HET => TMP (M00899)
- UDP-MurNAc biosynthesis, Fru-6P => UDP-MurNAc (M00995)
- GDP-L-Fuc biosynthesis, GDP-Man => GDP-L-Fuc (M01016)
- UDP-GalNAcA biosynthesis, UDP-GlcNAc => UDP-GalNAcA (M01036)
- PreQ1 biosynthesis, GTP => 7-Aminomethyl-7-deazaguanine (M00988)
- UDP-GlcA/GalA biosynthesis, UDP-Glc => UDP-GlcA => UDP-GalA (M00999)
- GDP-D-Rha biosynthesis, GDP-Man => GDP-D-Rha (M01018)

Related pathways
- Glycolysis / Gluconeogenesis; Citrate cycle (TCA cycle); Pentose phosphate pathway; Pentose and glucuronate interconversions; Fructose and mannose metabolism; Galactose metabolism; Ascorbate and aldarate metabolism; Fatty acid biosynthesis; Fatty acid degradation; Secondary bile acid biosynthesis; Ubiquinone and other terpenoid-quinone biosynthesis; Oxidative phosphorylation; Arginine biosynthesis; Purine metabolism; Pyrimidine metabolism; Alanine, aspartate and glutamate metabolism; Glycine, serine and threonine metabolism; Monobactam biosynthesis; Cysteine and methionine metabolism; Valine, leucine and isoleucine degradation; Valine, leucine and isoleucine biosynthesis; Lysine biosynthesis; Lysine degradation; Arginine and proline metabolism; Carbapenem biosynthesis; Histidine metabolism; Tyrosine metabolism; Phenylalanine metabolism; Benzoate degradation; Fluorobenzoate degradation; Tryptophan metabolism; Phenylalanine, tyrosine and tryptophan biosynthesis; Novobiocin biosynthesis; beta-Alanine metabolism; Taurine and hypotaurine metabolism; Phosphonate and phosphinate metabolism; Selenocompound metabolism; Cyanoamino acid metabolism; D-Amino acid metabolism; Glutathione metabolism; Starch and sucrose metabolism; Amino sugar and nucleotide sugar metabolism; Streptomycin biosynthesis; Polyketide sugar unit biosynthesis; Acarbose and validamycin biosynthesis; Lipopolysaccharide biosynthesis; Biosynthesis of various nucleotide sugars; O-Antigen repeat unit biosynthesis; Exopolysaccharide biosynthesis; Peptidoglycan biosynthesis; Teichoic acid biosynthesis; Glycerolipid metabolism; Inositol phosphate metabolism; Glycerophospholipid metabolism; Ether lipid metabolism; Sulfoquinovose metabolism; alpha-Linolenic acid metabolism; Sphingolipid metabolism; Pyruvate metabolism; Xylene degradation; Toluene degradation; Chloroalkane and chloroalkene degradation; Naphthalene degradation; Aminobenzoate degradation; Glyoxylate and dicarboxylate metabolism; Nitrotoluene degradation; Propanoate metabolism; Styrene degradation; Butanoate metabolism; C5-Branched dibasic acid metabolism; One carbon pool by folate; Methane metabolism; Carbon fixation by Calvin cycle; Other carbon fixation pathways; Thiamine metabolism; Riboflavin metabolism; Vitamin B6 metabolism; Nicotinate and nicotinamide metabolism; Pantothenate and CoA biosynthesis; Biotin metabolism; Lipoic acid metabolism; Folate biosynthesis; Porphyrin metabolism; Terpenoid backbone biosynthesis; Pinene, camphor and geraniol degradation; Nitrogen metabolism; Sulfur metabolism; Steroid degradation; Biosynthesis of various plant secondary metabolites; Biosynthesis of unsaturated fatty acids; Biosynthesis of enediyne antibiotics
